AGORA2 Salmonella enterica subsp enterica serovar Agona str 37 F 02: genome-scale metabolic model of Salmonella enterica subsp enterica serovar Agona str 37 F 02 (version 2.01)
AGORA2 reconstructs the metabolism of human-associated microbes: drafts from KBase/ModelSEED refined with the DEMETER pipeline (Heinken et al. 2023, PMID 36658342).

The model has 2346 reactions, 2124 metabolites and 1425 genes. Metabolites by compartment: cytosol 1708, extracellular space 208, periplasm 208.

Subsystems (reactions, genes):
- Transport, periplasmatic: 435, 0
- Exchange/demand reaction: 226, 110
- Glycerophospholipid metabolism: 206, 68
- Fatty acid synthesis: 131, 11
- Nucleotide interconversion: 84, 68
- Xenobiotics metabolism: 45, 41
- Arginine and proline metabolism: 44, 67
- Cell wall biosynthesis: 38, 40
- Glycolysis/gluconeogenesis: 36, 62
- Vitamin B12 metabolism: 36, 30
- Valine, leucine, and isoleucine metabolism: 35, 39
- Pyruvate metabolism: 33, 64
- Reactions with no subsystem: 32, 22
- Pentose phosphate pathway: 30, 54
- Lipopolysaccharide biosynthesis: 30, 32
- Methionine and cysteine metabolism: 29, 38
- Fructose and mannose metabolism: 29, 59
- Pentose and glucuronate interconversions: 28, 52
- Folate metabolism: 28, 29
- Ubiquinone and other terpenoid-quinone biosynthesis: 24, 18
- Starch and sucrose metabolism: 24, 27
- Citric acid cycle: 23, 39
- Pyrimidine synthesis: 23, 21
- Lysine metabolism: 22, 24
- Fatty acid oxidation: 21, 19
- Flavonoid, isoflavonoid, and polyphenol metabolism: 21, 20
- Tyrosine metabolism: 20, 29
- Aminosugar metabolism: 20, 29
- Glycine, serine, alanine, and threonine metabolism: 20, 35
- NAD metabolism: 20, 30
- Biotin metabolism: 19, 13
- Histidine metabolism: 19, 27
- Terpenoid backbone biosynthesis: 19, 18
- Phenylalanine metabolism: 19, 29
- Peptide metabolism: 18, 9
- Inositol phosphate metabolism: 17, 21
- Purine catabolism: 17, 23
- Miscellaneous: 17, 28
- Propanoate metabolism: 16, 35
- Pyrimidine catabolism: 16, 21
- Tryptophan metabolism: 16, 26
- Vitamin B6 metabolism: 15, 22
- Vitamin B2 metabolism: 15, 18
- Thiamine metabolism: 15, 23
- CoA synthesis: 13, 12
- Glyoxylate and dicarboxylate metabolism: 13, 36
- Glutathione metabolism: 13, 24
- Purine synthesis: 13, 13
- Glutamate metabolism: 12, 18
- Sulfur metabolism: 12, 20
- Alanine and aspartate metabolism: 12, 18
- Drug metabolism: 11, 2
- Sphingolipid metabolism: 10, 7
- Galactose metabolism: 10, 21
- Ascorbate and aldarate metabolism: 9, 16
- Butanoate metabolism: 9, 10
- Aminobenzoate degradation: 9, 11
- Heme synthesis: 9, 11
- Beta-alanine metabolism: 8, 18
- Urea cycle: 8, 20
- N-glycan degradation: 8, 9
- Others: 7, 10
- Plant polysaccharide degradation: 6, 4
- Nucleotide sugar metabolism: 6, 14
- Unassigned: 6, 14
- Methane metabolism: 5, 6
- Cholesterol metabolism: 5, 6
- O-glycan degradation: 5, 4
- Nucleotide salvage pathway: 4, 6
- Phenylpropanoid biosynthesis: 4, 2
- Steroid metabolism: 4, 6
- Squalene and cholesterol synthesis: 4, 7
- Geraniol degradation: 4, 9
- Nitrogen metabolism: 4, 4
- Vitamin A metabolism: 4, 8
- Zeatin biosynthesis: 3, 3
- Fluorobenzoate degradation: 3, 1
- Tetrahydrobiopterin metabolism: 3, 2
- Primary amine metabolism: 3, 3
- Bile acid metabolism: 3, 2
- Fatty acid biosynthesis: 3, 2
- Taurine and hypotaurine metabolism: 3, 7
- Selenoamino acid metabolism: 3, 4
- ROS detoxification: 3, 9
- Toluene degradation: 2, 3
- Atrazine degradation: 2, 2
- Benzoate degradation: 2, 3
- Oxidative phosphorylation: 2, 4
- Biosynthesis of siderophore group nonribosomal peptides: 2, 3
- Nicotine degradation: 2, 3
- tRNA Charging: 2, 3
- Xylene degradation: 2, 2
- Histone phosphorylation: 2, 5
- Limonene and pinene degradation: 2, 3
- Naphthalene degradation: 2, 2
- CoA catabolism: 2, 3
- Carbon fixation pathways in prokaryotes: 1, 4
- alpha-Linolenic acid metabolism: 1, 1
- Glycine, serine and threonine metabolism: 1, 1
- Phosphonate and phosphinate metabolism: 1, 1
- Transport, extracellular: 1, 0
- C5-branched dibasic acid metabolism: 1, 2
- Inorganic ion metabolism: 1, 1
- Arachidonic acid metabolism: 1, 2
- D-Arginine and D-ornithine metabolism: 1, 2
- Oxalate metabolism: 1, 2
- Cyanoamino acid metabolism: 1, 3
- Aminophosphonate metabolism: 1, 2
- Lipoate metabolism: 1, 2
- Phosphatidylinositol phosphate metabolism: 1, 1
- Carbon fixation in photosynthetic organisms: 1, 1
- Isoquinoline alkaloid biosynthesis: 1, 1
- Bile acid synthesis: 1, 5